Propanoate metabolism in Bacteroides thetaiotaomicron
Subsystem of Bacteroides_thetaiotaomicron_VPI-5482_SEED_model (Waschina/gapseqEval), a genome-scale metabolic model of Bacteroides thetaiotaomicron. It holds 10 reactions and 13 genes.
The model file names no subsystems; reactions are grouped by the subsystem or pathway that their identifiers have in BiGG, VMH, KEGG or MetaCyc, so a group may be only a fragment of its pathway.

- Pyruvate + D-methylmalonyl-CoA <-> Oxaloacetate + Propionyl-CoA in the cytosol_0. (S)-2-Methyl-3-oxopropanoyl-CoA:pyruvate carboxyltransferase (EC 2.1.3.1), encoded by fig|226186.12.peg.757.
- Pyruvate + Malonyl-CoA <-> Acetyl-CoA + Oxaloacetate in the cytosol_0. Malonyl CoA pyruvate carboxytransferase (EC 2.1.3.1), encoded by fig|226186.12.peg.757.
- CoA + 2-Oxobutyrate <-> Formate + Propionyl-CoA in the cytosol_0. propanoyl CoA formate C propanoyltransferase (EC 2.3.1.-, 2.3.1.54), encoded by fig|226186.12.peg.4818 or fig|226186.12.peg.3006.
- Phosphate + Propionyl-CoA <-> CoA + Propionyl phosphate in the cytosol_0. propanoyl CoA phosphate propanoyltransferase (EC 2.3.1.-, 2.3.1.222, 2.3.1.8), encoded by fig|226186.12.peg.3752.
- ATP + Propionate <-> ADP + Propionyl phosphate in the cytosol_0. ATP propanoate phosphotransferase (EC 2.7.2.1, 2.7.2.15), encoded by fig|226186.12.peg.3753.
- H+ + D-methylmalonyl-CoA -> CO2 + Propionyl-CoA in the cytosol_0. S methylmalonyl CoA carboxy lyase propanoyl CoA forming (EC 4.1.1.41, 4.1.1.94, 7.2.4.3), encoded by (fig|226186.12.peg.4495 or fig|226186.12.peg.1732) or fig|226186.12.peg.1729.
- NADP + CoA + 3-Oxopropanoate <-> NADPH + H+ + Malonyl-CoA in the cytosol_0. 3 oxopropanoate NADP plus oxidoreductase CoA malonylating (EC 1.2.1.-, 1.2.1.18, 1.2.1.75), encoded by fig|226186.12.peg.3695.
- Glycerone-phosphate -> Phosphate + 2-Oxopropanal in the cytosol_0. glycerone phosphate phosphate lyase methylglyoxal forming (EC 4.2.3.3), encoded by fig|226186.12.peg.1121 or fig|226186.12.peg.2214.
- NAD + 1,2-Propanediol <-> NADH + H+ + L-Lactaldehyde in the cytosol_0. Propane-1,2-diol:NAD+ oxidoreductase (EC 1.1.1.77), encoded by fig|226186.12.peg.3829 or fig|226186.12.peg.3829.
- Methylisocitrate <-> H2O + cis-2-Methylaconitate in the cytosol_0. (2S,3R)-3-Hydroxybutane-1,2,3-tricarboxylate hydro-lyase (EC 4.2.1.99), encoded by fig|226186.12.peg.258.